bile acids 3-O-epimerization in an organism or community that the file does not name
Subsystem of Merdicola_sp001915925_corn_gapFilled_adapted (ParkinsonLab/Chicken_microbiome), a genome-scale metabolic model of an organism or community that the file does not name. It holds 4 reactions and 1 gene.

1. 3alpha-Hydroxy-5beta-cholanate:NAD+ oxidoreductase, EC 1.1.1.52
   NAD + Lithocholate ⇌ H+ + NADH + 3-Oxo-5beta-cholanate  (cytosol)
   Genes: k141_557_2699_1131
   KEGG R04139; MetaNetX MNXR108682

2. 3,7,12-trioxo-5beta-cholanate dehydrogenase, EC 1.1.1.52
   NAD + Cholate ⇌ H+ + NADH + (5beta,7alpha,12alpha)-7,12-dihydroxy-3-oxocholan-24-oate  (cytosol)
   Genes: k141_557_2699_1131

3. 3alpha-hydroxycholanate dehydrogenase (NAD+) utilizing DCA, EC 1.1.1.52
   NAD + Deoxycholate ⇌ H+ + NADH + (5beta,12alpha)-12-hydroxy-3-oxocholan-24-oate  (cytosol)
   Genes: k141_557_2699_1131

4. 3-alpha hydroxysteroid dehydrogenase, NAD+ dependent, EC 1.1.1.52
   NAD [cytosol] + Cholate [extracellular space] ⇌ H+ [cytosol] + NADH [cytosol] + (5beta,7alpha,12alpha)-7,12-dihydroxy-3-oxocholan-24-oate [extracellular space]
   Genes: k141_557_2699_1131